Pathway: Pentose and glucuronate interconversions - Pseudomonas putida F1
KEGG pathway ppf00040
Organism: Pseudomonas putida F1 (Prokaryotes > Bacteria > other Gammaproteobacteria > Pseudomonas)
Derived from the reference map by orthology, which does not show that the pathway is active here.
Class: Metabolism > Carbohydrate metabolism

[Reactions]
- UDP-glucose <=> UDP-glucuronate. UDP-glucose + H2O + 2 NAD+ <=> UDP-glucuronate + 2 NADH + 2 H+ (R00286, EC 1.1.1.22). Catalysed by UDPglucose 6-dehydrogenase: Pput_2766.
- D-Glucose 1-phosphate => UDP-glucose. UTP + D-Glucose 1-phosphate <=> Diphosphate + UDP-glucose (R00289, EC 2.7.7.9). Catalysed by UTP--glucose-1-phosphate uridylyltransferase: Pput_1949.
- 2,5-Dioxopentanoate => 2-Oxoglutarate. 2,5-Dioxopentanoate + NADP+ + H2O <=> 2-Oxoglutarate + NADPH + H+ (R00264, EC 1.2.1.26). Catalysed by 2,5-dioxopentanoate dehydrogenase: Pput_3101, Pput_1283, Pput_3131.
- 2,5-Dioxopentanoate => 2-Oxoglutarate. 2,5-Dioxopentanoate + NAD+ + H2O <=> 2-Oxoglutarate + NADH + H+ (R11768, EC 1.2.1.-). Catalysed by alpha-ketoglutaric semialdehyde dehydrogenase: Pput_3058.
- D-Ribulose 5-phosphate <=> D-Xylulose 5-phosphate (R01529, EC 5.1.3.1). Catalysed by ribulose-phosphate 3-epimerase: Pput_0449.
- D-Ribulose 1-phosphate <=> Glycerone phosphate + Glycolaldehyde (R12696, EC 4.1.2.17). Catalysed by L-fuculose-phosphate aldolase: Pput_3705.
